Path2Models BMID000000142839: Lysine biosynthesis
Organism: Bacillus amyloliquefaciens Y2
18 reactions and 19 genes.
The model assigns no subsystems; reactions are grouped by the KEGG pathway of their KEGG reaction, so a group may be only a fragment of its pathway. Arrows are two-way because the pipeline did not curate directions.

1. ATP:L-aspartate 4-phosphotransferase, EC 2.7.2.4
   ATP + L-aspartate(1-) ⇌ 4-phosphonato-L-aspartic acid(2-) + ADP  (intracellular)
   Genes: MUS_0366 or MUS_1830 or MUS_3120

2. L-Aspartate-4-semialdehyde:NADP+ oxidoreductase (phosphorylating), EC 1.2.1.11
   H(+) + 4-phosphonato-L-aspartic acid(2-) + NADPH ⇌ L-aspartate 4-semialdehyde + NADP(+) + phosphate  (intracellular)
   Genes: MUS_1829

3. L-Homoserine:NAD+ oxidoreductase, EC 1.1.1.3
   H(+) + NADH(2-) + L-aspartate 4-semialdehyde ⇌ L-homoserine zwitterion + NAD(+)  (intracellular)
   Genes: MUS_3526

4. L-homoserine:NADP+ oxidoreductase, EC 1.1.1.3
   H(+) + L-aspartate 4-semialdehyde + NADPH ⇌ L-homoserine zwitterion + NADP(+)  (intracellular)
   Genes: MUS_3526

5. 2,3,4,5-Tetrahydrodipicolinate:NADP+ oxidoreductase, EC 1.3.1.26
   H(+) + NADPH + (S)-2,3-dihydrodipicolinate ⇌ (S)-2,3,4,5-tetrahydrodipicolinate(2-) + NADP(+)  (intracellular)
   Genes: MUS_2493

6. LysW-gamma-L-alpha-aminoadipate 6-semialdehyde:NADP+ 6-oxidoreductase (phosphorylating), EC 1.2.1.-
   H(+) + LysW-gamma-L-alpha-aminoadipyl 6-phosphate + NADPH ⇌ 2 H(+) + LysW-gamma-L-alpha-aminoadipate 6-semialdehyde + NADP(+) + phosphate  (intracellular)
   Genes: MUS_4201

7. 2,3,4,5-Tetrahydrodipicolinate:NAD+ oxidoreductase, EC 1.3.1.26
   H(+) + NADH(2-) + (S)-2,3-dihydrodipicolinate ⇌ (S)-2,3,4,5-tetrahydrodipicolinate(2-) + NAD(+)  (intracellular)
   Genes: MUS_2493

8. Acetyl-CoA:L-2,3,4,5-tetrahydrodipicolinate N2-acetyltransferase, EC 2.3.1.89
   H2O + acetyl-CoA(4-) + (S)-2,3,4,5-tetrahydrodipicolinate(2-) ⇌ CoA + (S)-2-acetamido-6-oxopimelate(2-)  (intracellular)
   Genes: MUS_1503

9. R04467, EC 2.6.1.-
   (S)-2-acetamido-6-oxopimelate(2-) + L-glutamate ⇌ N-acetyl-LL-2,6-diaminopimelate(1-) + 2-oxoglutarate  (intracellular)
   Genes: MUS_1483

10. L-2-aminoadipate:2-oxoglutarate aminotransferase, EC 2.6.1.39
   2-oxoglutarate + L-2-aminoadipate ⇌ 2-oxoadipate(2-) + L-glutamate  (intracellular)
   Genes: MUS_3744

11. N6-Acetyl-LL-2,6-diaminoheptanedioate amidohydrolase, EC 3.5.1.47
   acetate + (2S,6S)-2,6-diaminopimelic acid dizwitterion ⇌ N-acetyl-LL-2,6-diaminopimelate(1-) + H2O  (intracellular)
   Genes: MUS_1504

12. L-aspartate-4-semialdehyde hydro-lyase [adding pyruvate and cyclizing; (2S,4S)-4-hydroxy-2,3,4,5-tetrahydrodipicolinate-forming], EC 4.3.3.-, 4.3.3.7
   pyruvate + L-aspartate 4-semialdehyde ⇌ H(+) + H2O + (4S)-4-hydroxy-2,3,4,5-tetrahydro-(2S)-dipicolinate  (intracellular)
   Genes: MUS_0527 or MUS_1831

13. UDP-N-acetylmuramoyl-L-alanyl-D-glutamyl-meso-2,6-diaminoheptanedioate:D-alanyl-D-alanine ligase(ADP-forming), EC 6.3.2.10, 6.3.2.15
   H(+) + UDP-N-acetylmuramoyl-L-alanyl-D-glutamyl-6-carboxy-L-lysyl-D-alanyl-D-alanine + ADP + phosphate ⇌ UDP-N-acetylmuramoyl-L-alanyl-D-gamma-glutamyl-meso-2,6-diaminoheptanedioate(4-) + ATP + D-alanyl-D-alanine  (intracellular)
   Genes: MUS_0460

14. UDP-N-acetylmuramoyl-L-alanyl-D-glutamate:(L)-meso-2,6-diaminoheptanedioate gamma-ligase (ADP-forming), EC 6.3.2.13
   H(+) + UDP-N-acetylmuramoyl-L-alanyl-D-gamma-glutamyl-meso-2,6-diaminoheptanedioate(4-) + ADP + phosphate ⇌ ATP + meso-2,6-diaminopimelic acid dizwitterion + UDP-N-acetylmuramoyl-L-alanyl-D-glutamate(4-)  (intracellular)
   Genes: MUS_1667

15. LL-2,6-Diaminoheptanedioate 2-epimerase, EC 5.1.1.7
   (2S,6S)-2,6-diaminopimelic acid dizwitterion ⇌ meso-2,6-diaminopimelic acid dizwitterion  (intracellular)
   Genes: MUS_3516

16. meso-2,6-diaminoheptanedioate carboxy-lyase (L-lysine-forming), EC 4.1.1.20
   H(+) + meso-2,6-diaminopimelic acid dizwitterion ⇌ CO(2) + L-lysinium(1+)  (intracellular)
   Genes: MUS_2585

17. N-Succinyl-LL-2,6-diaminoheptanedioate amidohydrolase, EC 3.5.1.18
   succinate(2-) + (2S,6S)-2,6-diaminopimelic acid dizwitterion ⇌ N-(3-carboxylatopropionyl)-LL-2,6-diaminopimelate(2-) + H2O  (intracellular)
   Genes: MUS_3290

18. 2-Hydroxybutane-1,2,4-tricarboxylate hydro-lyase, EC 4.2.1.114, 4.2.1.36, 4.2.1.79
   H2O + but-1-ene-1,2,4-tricarboxylate ⇌ (2R)-homocitrate  (intracellular)
   Genes: MUS_2130

Genes: MUS_0366, MUS_1830, MUS_3120, MUS_1829, MUS_3526, MUS_0460, MUS_0527, MUS_1831, MUS_2493, MUS_1503, MUS_1483, MUS_1504, MUS_3290, MUS_3516, MUS_2585, MUS_3744, MUS_1667, MUS_2130, MUS_4201